KBase model GCF_000242335.1: Phenylalanine, tyrosine and tryptophan biosynthesis
Organism: Prevotella dentalis DSM 3688
19 reactions and 17 genes.
The model file names no subsystems; reactions are grouped by the subsystem or pathway that their identifiers have in BiGG, VMH, KEGG or MetaCyc, so a group may be only a fragment of its pathway.

- ATP + Shikimate <-> ADP + H+ + 3-phosphoshikimate in the cytosol. ATP:shikimate 3-phosphotransferase (EC 2.7.1.71), encoded by PREDE_RS00150.
- Phosphoenolpyruvate + 3-phosphoshikimate <-> Phosphate + 5-O--1-Carboxyvinyl-3-phosphoshikimate in the cytosol. Phosphoenolpyruvate:3-phosphoshikimate 5-O-(1-carboxyvinyl)-transferase (EC 2.5.1.19), encoded by PREDE_RS01895.
- 5-O--1-Carboxyvinyl-3-phosphoshikimate -> Phosphate + Chorismate in the cytosol. 5-O-(1-Carboxyvinyl)-3-phosphoshikimate phosphate-lyase (chorismate-forming) (EC 4.2.3.5), encoded by PREDE_RS04290.
- L-Glutamine + Chorismate -> Pyruvate + L-Glutamate + H+ + Anthranilate in the cytosol. Chorismate pyruvate-lyase (amino-accepting) (EC 4.1.3.27), encoded by PREDE_RS10155 and PREDE_RS10160.
- Anthranilate + PRPP -> PPi + H+ + N-5-phosphoribosyl-anthranilate in the cytosol. N-(5-Phospho-D-ribosyl)anthranilate:pyrophosphate phosphoribosyl-transferase (EC 2.4.2.18), encoded by PREDE_RS10185.
- N-5-phosphoribosyl-anthranilate <-> 1-(2-carboxyphenylamino)-1-deoxyribulose 5-phosphate in the cytosol. N-(5-Phospho-beta-D-ribosyl)anthranilate ketol-isomerase (EC 5.3.1.24), encoded by PREDE_RS10175.
- H+ + 1-(2-carboxyphenylamino)-1-deoxyribulose 5-phosphate -> H2O + CO2 + Indoleglycerol phosphate in the cytosol. 1-(2-Carboxyphenylamino)-1-deoxy-D-ribulose-5-phosphate carboxy-lyase(cyclizing) (EC 4.1.1.48), encoded by PREDE_RS10180.
- Indoleglycerol phosphate <-> Glyceraldehyde3-phosphate + indol in the cytosol. (1S,2R)-1-C-(indol-3-yl)glycerol 3-phosphate D-glyceraldehyde-3-phosphate-lyase (EC 4.1.2.8, 4.2.1.20), encoded by PREDE_RS10165 and PREDE_RS10170.
- L-Serine + indol -> H2O + L-Tryptophan in the cytosol. L-serine hydro-lyase (adding indole; L-tryptophan-forming) (EC 4.2.1.122, 4.2.1.20), encoded by PREDE_RS10165 and PREDE_RS10170.
- NH3 + Chorismate -> H2O + Pyruvate + H+ + Anthranilate in the cytosol. chorismate pyruvate-lyase (amino-accepting; anthranilate-forming) (EC 4.1.3.27), encoded by PREDE_RS10155 and PREDE_RS10160.
- Chorismate -> Prephenate in the cytosol. Chorismate pyruvatemutase (EC 5.4.99.5), no gene assigned.
- NAD + Prephenate -> NADH + CO2 + p-hydroxyphenylpyruvate in the cytosol. Prephenate:NAD+ oxidoreductase(decarboxylating) (EC 1.3.1.12), encoded by PREDE_RS04095.
- NADP + Prephenate -> NADPH + CO2 + p-hydroxyphenylpyruvate in the cytosol. Prephenate:NADP+ oxidoreductase(decarboxylating) (EC 1.3.1.13), encoded by PREDE_RS04095.
- H+ + Prephenate -> H2O + CO2 + Phenylpyruvate in the cytosol. prephenate hydro-lyase (decarboxylating; phenylpyruvate-forming) (EC 4.2.1.51, 4.2.1.91), encoded by PREDE_RS04110.
- Oxaloacetate + Pretyrosine <-> L-Aspartate + Prephenate in the cytosol. L-arogenate:2-oxoglutarate aminotransferase (EC 2.6.1.57, 2.6.1.78), encoded by PREDE_RS04105.
- NADP + Shikimate <-> NADPH + H+ + 3-Dehydroshikimate in the cytosol. Shikimate:NADP+ 3-oxidoreductase (EC 1.1.1.25, 1.1.1.282), encoded by PREDE_RS03140.
- H2O + Phosphoenolpyruvate + D-Erythrose4-phosphate -> Phosphate + DAHP in the cytosol. Phosphoenolpyruvate:D-erythrose-4-phosphate C-(1-carboxyvinyl)transferase (phosphate hydrolysing, 2-carboxy-2-oxoethyl-forming) (EC 2.5.1.54, 4.1.2.15), encoded by PREDE_RS04100.
- DAHP -> Phosphate + 5-Dehydroquinate in the cytosol. 2-Dehydro-3-deoxy-D-arabino-heptonate 7-phosphate phosphate-lyase (cyclyzing) (EC 4.2.3.4), encoded by PREDE_RS07865.
- 5-Dehydroquinate -> H2O + 3-Dehydroshikimate in the cytosol. 3-Dehydroquinate hydro-lyase (EC 4.2.1.10), encoded by PREDE_RS06605.

Genes: PREDE_RS10165, PREDE_RS10170, PREDE_RS00150, PREDE_RS04095, PREDE_RS07865, PREDE_RS10155, PREDE_RS10160, PREDE_RS03140, PREDE_RS04110, PREDE_RS04290, PREDE_RS04105, PREDE_RS10175, PREDE_RS10185, PREDE_RS01895, PREDE_RS06605, PREDE_RS04100, PREDE_RS10180